One subsystem of AGORA 1.03 Alcaligenes faecalis subsp. faecalis NCIB 8687, a genome-scale metabolic model of Alcaligenes faecalis subsp. faecalis NCIB 8687: 11 reactions and 18 genes.

1. Alanine Racemase, EC 5.1.1.1
   L-alanine ⇌ D-alanine  (cytosol)
   Genes: 1156918.4.peg.1772

2. D-alanine--D-alanine ligase (EC 6.3.2.4)
   2 D-alanine + ATP → ADP + D-Alanyl-D-alanine + H+ + phosphate  (cytosol)
   Genes: unknown gene

3. D-Amino acid dehydrogenase, EC 1.4.99.1
   D-alanine + FAD + H2O → FADH2 + Ammonium + pyruvate  (cytosol)
   Genes: g.24921.CDS.2948 or g.24921.CDS.3418 or g.24921.CDS.1418 or g.24921.CDS.310

4. ala-L[c]:3-oxopropanoate aminotransferase
   2-methyl-3-oxopropanoate + L-alanine ⇌ (S)-3-aminoisobutyric acid + pyruvate  (cytosol)
   Genes: g.24921.CDS.2556

5. Argininosuccinate Lyase, EC 4.3.2.1
   N(omega)-(L-Arginino)succinate ⇌ L-argininium(1+) + Fumarate  (cytosol)
   Genes: 1156918.4.peg.302

6. argininosuccinate synthase, reversible
   L-aspartate(1-) + ATP + L-citrulline ⇌ AMP + N(omega)-(L-Arginino)succinate + H+ + Diphosphate  (cytosol)
   Genes: 1156918.4.peg.1288

7. Asparagine Synthase (Glutamine-Hydrolysing), EC 6.3.5.4
   L-aspartate(1-) + ATP + L-glutamine + H2O → AMP + L-asparagine + L-glutamate(1-) + H+ + Diphosphate  (cytosol)

8. L-Asparagine Amidohydrolase / Cyanoamino Acid Metabolism / Nitrogen Metabolism Ec:3.5.1.1 Ec:3.5.1.38
   L-asparagine + H2O → L-aspartate(1-) + Ammonium  (cytosol)
   Genes: 1156918.4.peg.3048

9. asparagine synthetase, EC 6.3.1.1, 6.3.5.4
   L-aspartate(1-) + ATP + Ammonium → AMP + L-asparagine + H+ + Diphosphate  (cytosol)

10. L-aspartase, EC 4.3.1.1
   L-aspartate(1-) → Fumarate + Ammonium  (cytosol)
   Genes: 1156918.4.peg.1897

11. Aspartate Transaminase, EC 2.6.1.1
   2-Oxoglutarate + L-aspartate(1-) ⇌ L-glutamate(1-) + Oxaloacetate  (cytosol)
   Genes: 1156918.4.peg.1696 or 1156918.4.peg.173 or 1156918.4.peg.2425 or 1156918.4.peg.3354 or 1156918.4.peg.3443 or 1156918.4.peg.3540 or 1156918.4.peg.7 or 1156918.4.peg.895

Genes: 1156918.4.peg.1772, 1156918.4.peg.302, 1156918.4.peg.1288, 1156918.4.peg.1897, 1156918.4.peg.1696, 1156918.4.peg.173, 1156918.4.peg.2425, 1156918.4.peg.3354, 1156918.4.peg.3443, 1156918.4.peg.3540, 1156918.4.peg.7, 1156918.4.peg.895, g.24921.CDS.2948, g.24921.CDS.3418, g.24921.CDS.1418, g.24921.CDS.310, g.24921.CDS.2556, 1156918.4.peg.3048

Subsystem: Alanine and aspartate metabolism